# Vitamin B6 metabolism - Escherichia coli APEC O1 (APEC)
KEGG pathway ecv00750
Organism: Escherichia coli APEC O1 (APEC) (Prokaryotes > Bacteria > Enterobacteria > Escherichia)
Genes are placed on KEGG's reference pathway by orthology. The organism may not use every step.
Class: Metabolism > Metabolism of cofactors and vitamins

Pyridoxal phosphate biosynthesis, erythrose-4P => pyridoxal-P (module M00124, complete in this genome)
1) D-Erythrose 4-phosphate <=> 4-Phospho-D-erythronate. D-Erythrose 4-phosphate + NAD+ + H2O <=> 4-Phospho-D-erythronate + NADH + H+ (R01825, EC 1.2.1.72). Catalysed by D-erythrose 4-phosphate dehydrogenase: epd (APECO1_3606).
2) 4-Phospho-D-erythronate <=> 2-Oxo-3-hydroxy-4-phosphobutanoate. 4-Phospho-D-erythronate + NAD+ <=> 2-Oxo-3-hydroxy-4-phosphobutanoate + NADH + H+ (R04210, EC 1.1.1.290). Catalysed by erythronate-4-phosphate dehydrogenase: pdxB (APECO1_4244).
3) 2-Oxo-3-hydroxy-4-phosphobutanoate <=> O-Phospho-4-hydroxy-L-threonine. O-Phospho-4-hydroxy-L-threonine + 2-Oxoglutarate <=> 2-Oxo-3-hydroxy-4-phosphobutanoate + L-Glutamate (R05085, EC 2.6.1.52). Catalysed by phosphoserine aminotransferase: serC (APECO1_19).
4) O-Phospho-4-hydroxy-L-threonine => 2-Amino-3-oxo-4-phosphonooxybutyrate. O-Phospho-4-hydroxy-L-threonine + NAD+ <=> 2-Amino-3-oxo-4-phosphonooxybutyrate + NADH + H+ (R05681, EC 1.1.1.262). Catalysed by 4-hydroxythreonine-4-phosphate dehydrogenase: pdxA (APECO1_1930).
5) 2-Amino-3-oxo-4-phosphonooxybutyrate => 3-Amino-2-oxopropyl phosphate. 2-Amino-3-oxo-4-phosphonooxybutyrate <=> 3-Amino-2-oxopropyl phosphate + CO2 (R07406, EC 1.1.1.262). Catalysed by 4-hydroxythreonine-4-phosphate dehydrogenase: pdxA.
6) 3-Amino-2-oxopropyl phosphate => Pyridoxine phosphate. 3-Amino-2-oxopropyl phosphate + 1-Deoxy-D-xylulose 5-phosphate <=> Pyridoxine phosphate + Orthophosphate + 2 H2O (R05838, EC 2.6.99.2). Catalysed by pyridoxine 5-phosphate synthase: pdxJ (APECO1_3967).
7) Pyridoxine phosphate => Pyridoxal phosphate. Pyridoxine phosphate + Oxygen <=> Hydrogen peroxide + Pyridoxal phosphate (R00278, EC 1.4.3.5). Catalysed by pyridoxamine 5'-phosphate oxidase: pdxH (APECO1_721).

Further reactions
- O-Phospho-4-hydroxy-L-threonine => 4-Hydroxy-L-threonine. O-Phospho-4-hydroxy-L-threonine + H2O <=> 4-Hydroxy-L-threonine + Orthophosphate (R05086, EC 4.2.3.1). Catalysed by threonine synthase: thrC (APECO1_1974).
- Pyridoxine <=> Pyridoxal. Pyridoxine + NADP+ <=> Pyridoxal + NADPH + H+ (R01708, EC 1.1.1.65). Catalysed by pyridoxine 4-dehydrogenase: APECO1_558.
- Pyridoxal => Pyridoxal phosphate. ATP + Pyridoxal <=> ADP + Pyridoxal phosphate (R00174, EC 2.7.1.35). Catalysed by pyridoxine kinase: pdxK (APECO1_4127), pdxY (APECO1_719).
- Pyridoxal phosphate => Pyridoxal. Pyridoxal phosphate + H2O <=> Pyridoxal + Orthophosphate (R00173, EC 3.1.3.74). Catalysed by pyridoxal phosphatase: yghA (APECO1_1323); sugar-phosphatase / pyridoxal phosphatase: APECO1_2650.
- Pyridoxine <=> Pyridoxal. Pyridoxine + Oxygen <=> Pyridoxal + Hydrogen peroxide (R01711, EC 1.4.3.5). Catalysed by pyridoxamine 5'-phosphate oxidase: pdxH.
- Pyridoxine => Pyridoxine phosphate. ATP + Pyridoxine <=> ADP + Pyridoxine phosphate (R01909, EC 2.7.1.35). Catalysed by pyridoxine kinase: pdxK, pdxY.
- Pyridoxine phosphate => Pyridoxine. Pyridoxine + Orthophosphate <=> Pyridoxine phosphate + H2O (R01911, EC 3.1.3.74). Catalysed by sugar-phosphatase / pyridoxal phosphatase: APECO1_2650.
- Pyridoxamine phosphate => Pyridoxal phosphate. Pyridoxamine phosphate + H2O + Oxygen <=> Pyridoxal phosphate + Ammonia + Hydrogen peroxide (R00277, EC 1.4.3.5). Catalysed by pyridoxamine 5'-phosphate oxidase: pdxH.
- Pyridoxamine <=> Pyridoxal. Pyridoxamine + H2O + Oxygen <=> Pyridoxal + Ammonia + Hydrogen peroxide (R01710, EC 1.4.3.5). Catalysed by pyridoxamine 5'-phosphate oxidase: pdxH.
- Pyridoxamine => Pyridoxamine phosphate. ATP + Pyridoxamine <=> ADP + Pyridoxamine phosphate (R02493, EC 2.7.1.35). Catalysed by pyridoxine kinase: pdxK, pdxY.

Compounds on the reference map, across all species
Pyridoxal phosphate; L-Glutamine; D-Ribose 5-phosphate; D-Glyceraldehyde 3-phosphate; Succinate semialdehyde; Pyridoxal; Glycolaldehyde; D-Erythrose 4-phosphate; Pyridoxine; Pyridoxamine; Pyridoxine phosphate; Pyridoxamine phosphate; 4-Pyridoxate; 4-Pyridoxolactone; 2-(Acetamidomethylene)succinate; 3-Hydroxy-2-methylpyridine-5-carboxylate; 4-Phospho-D-erythronate; 2-(Hydroxymethyl)-4-oxobutanoate; 3-Hydroxy-2-methylpyridine-4,5-dicarboxylate; 2-(Hydroxymethyl)-3-(acetamidomethylene)succinate; 3-Hydroxy-4-hydroxymethyl-2-methylpyridine-5-carboxylate; 2-Methyl-3-hydroxy-5-formylpyridine-4-carboxylate; Isopyridoxal; 5-Pyridoxolactone; 2-Oxo-3-hydroxy-4-phosphobutanoate; O-Phospho-4-hydroxy-L-threonine; 4-Hydroxy-L-threonine; 2-Amino-3-oxo-4-phosphonooxybutyrate; 3-Amino-2-oxopropyl phosphate

Modules complete in this genome
- Pyridoxal phosphate biosynthesis, erythrose-4P => pyridoxal-P (M00124)

Related pathways
- Glycolysis / Gluconeogenesis; Pentose phosphate pathway; Glyoxylate and dicarboxylate metabolism; Butanoate metabolism; Thiamine metabolism
